Histidine metabolism in Saccharomyces cerevisiae S288C
Subsystem of The Consensus Genome-Scale Metabolic Model of Yeast (hongzhonglu/digital_cell_course), a genome-scale metabolic model of Saccharomyces cerevisiae S288C. It holds 12 reactions and 9 genes.

reaction | equation | compartment | EC | gene rule | PMID
ATP phosphoribosyltransferase | ATP + PRPP -> 5-phosphoribosyl-ATP + diphosphate | cytoplasm | 2.4.2.17 | HIS1 | -
phosphoribosyl-ATP pyrophosphatase | 5-phosphoribosyl-ATP + H2O -> 1-(5-phosphoribosyl)-5'-AMP + diphosphate + H+ | cytoplasm | 1.1.1.23, 3.5.4.19, 3.6.1.31 | HIS4 | -
phosphoribosyl-AMP cyclohydrolase | 1-(5-phosphoribosyl)-5'-AMP + H2O -> 1-(5-phospho-D-ribosyl)-5-[(5-phospho-D-ribosylamino)methylideneamino]imidazole-4-carboxamide | cytoplasm | 1.1.1.23, 3.5.4.19, 3.6.1.31 | HIS4 | 7049842
1-(5-phosphoribosyl)-5-[(5-phosphoribosylamino)methylideneamino)imidazole-4-carboxamide isomerase | 1-(5-phospho-D-ribosyl)-5-[(5-phospho-D-ribosylamino)methylideneamino]imidazole-4-carboxamide -> 5-[(5-phospho-1-deoxy-D-ribulos-1-ylamino)methylideneamino]-1-(5-phospho-D-ribosyl)imidazole-4-carboxamide | cytoplasm | 5.3.1.16 | HIS6 | -
Imidazole-glycerol-3-phosphate synthase | 5-[(5-phospho-1-deoxy-D-ribulos-1-ylamino)methylideneamino]-1-(5-phospho-D-ribosyl)imidazole-4-carboxamide + L-glutamine -> AICAR + D-erythro-1-(imidazol-4-yl)glycerol 3-phosphate + H+ + L-glutamate | cytoplasm | 2.4.2.-, 4.1.3.- | HIS7 | -
imidazoleglycerol-phosphate dehydratase | D-erythro-1-(imidazol-4-yl)glycerol 3-phosphate -> 3-(imidazol-4-yl)-2-oxopropyl dihydrogen phosphate + H2O | cytoplasm | 4.2.1.19 | HIS3 | -
histidinol-phosphate transaminase | 3-(imidazol-4-yl)-2-oxopropyl dihydrogen phosphate + L-glutamate -> 2-oxoglutarate + L-histidinol phosphate | cytoplasm | 2.6.1.9 | HIS5 | -
histidinol-phosphatase | H2O + L-histidinol phosphate -> L-histidinol + phosphate | cytoplasm | 3.1.3.15 | HIS2 | -
histidinol dehydrogenase | H2O + L-histidinol + 2 NAD -> 3 H+ + L-histidine + 2 NADH | cytoplasm | 1.1.1.23, 3.5.4.19, 3.6.1.31 | HIS4 | -
raffinose invertase | H2O + raffinose -> D-fructose + melibiose | extracellular | - | - | 4967422
Imidazole acetaldehyde:NAD+ oxidoreductase | H2O + NAD + Imidazole-4-acetaldehyde <-> 2 H+ + NADH + Imidazole-4-acetate | cytoplasm | 1.2.1.3 | HFD1 | -
S-adenosyl-L-methionine:carnosine N-methyltransferase | S-adenosyl-L-methionine + carnosine <-> H+ + S-adenosyl-L-homocysteine + anserine | cytoplasm | 2.1.1.22 | YNL092W | -

Genes: HIS6, HIS1, HIS4, HIS2, HIS5, HIS7, HIS3, HFD1, YNL092W